One subsystem of Generated by homology with MetaCyc database (JunGeng/Microbiota-D3), a genome-scale metabolic model of Acidaminococcus intestini: 5 reactions and 6 genes.

1. formate--tetrahydrofolate ligase;formate:tetrahydrofolate ligase;formyltetrahydrofolate synthetase;formate:tetrahydropteroylpolyglutamate ligase;formate-tetrahydrofolate ligase, EC 6.3.4.3
   ATP + formate + H4PteGlun <=> ADP + FORMYL-THF-GLU-N + phosphate  (system)
   Genes: NQ562_RS00895

2. methenyl tetrahydrofolate cyclohydrolase;methenyltetrahydrofolate cyclohydrolase;5,10-methenyltetrahydrofolate 5-hydrolase (decyclizing);5,10-methenyl-tetrahydropteroyl-[gamma-Glu] 5-hydrolase (decyclizing), EC 3.5.4.9
   5-10-METHENYL-THF-GLU-N + H2O <=> FORMYL-THF-GLU-N + H+  (system)
   Genes: NQ562_RS00585 or NQ562_RS00900

3. NADP-dependent formate dehydrogenase, EC 1.17.1.10
   formate + NADP+ <=> CO2 + NADPH  (system)
   Genes: gltA or NQ562_RS09870

4. 5,10-methylenetetrahydrofolate reductase;methylene tetrahydrofolate reductase, EC 1.5.1.20
   (-)CH2H4folate + NADH + H+ => 5-METHYL-THF-GLU-N + NAD+  (system)
   Genes: NQ562_RS09775

5. NADP-dependent methylene tetrahydrofolate dehydrogenase;NADP+-dependent methylenetetrahydrofolate dehydrogenase;NADP-dependent methylenetetrahydrofolate dehydrogenase;5,10-methylenetetrahydrofolate:NADP+ oxidoreductase, EC 1.5.1.5
   (-)CH2H4folate + NADP+ <=> 5-10-METHENYL-THF-GLU-N + NADPH  (system)
   Genes: NQ562_RS00585

Genes: NQ562_RS00895, gltA, NQ562_RS09870, NQ562_RS09775, NQ562_RS00585, NQ562_RS00900

Subsystem: reductive acetyl coenzyme A pathway I (homoacetogenic bacteria)